SRR9222068.asm1 (Gibbons-Lab/2021_microbiome_course_data): Carbohydrates and related molecules
Organism: an organism or community that the file does not name
17 reactions and 10 genes.
The model file names no subsystems; reactions are grouped by the subsystem or pathway that their identifiers have in BiGG, VMH, KEGG or MetaCyc, so a group may be only a fragment of its pathway.

reaction | equation | compartment | EC | gene rule | PMID
ALDD3: Aldehyde dehydrogenase  propanal  NAD | H2O + NAD+ + Propanal -> 2 H+ + NADH + Propionate (n-C3:0) | cytosol | - | k79_195_63 | -
ALDD31_1: Aldehyde dehydrogenase  aminoacetaldehyde  NAD | Aminoacetaldehyde C2H5NO + H2O + NAD+ -> Glycine + 2 H+ + NADH | cytosol | - | k79_195_63 | -
ALDD4x: Aldehyde dehydrogenase  methylmalonate semialdehyde  NAD | H2O + S Methylmalonate semialdehyde + NAD+ -> 2 H+ + Methylmalonate + NADH | cytosol | - | k79_195_63 | -
ALDD6: Aldehyde dehydrogenase  hexanal  NAD | H2O + Hexanal + NAD+ -> 2 H+ + Hexanoate (n-C6:0) + NADH | cytosol | 1.2.1.3, 1.2.1.36, 1.2.1.48, 1.2.1.5 | k79_195_63 | -
ARABRr: Arabinose reductase | L-Arabinose + H+ + NADPH <-> L Arabinitol + NADP+ | cytosol | 1.1.1.2, 1.1.1.21 | k79_111_10 | -
BG_CELLB: Beta glucosidase  cellobiose | Cellobiose + H2O -> 2 D-Glucose | extracellular space | 3.2.1.21, 3.2.1.74 | k79_106_50 or k79_111_7 | -
BG_MADG: Beta glucosidase  methyl alpha D glucoside | H2O + Alpha Methyl D glucoside -> D-Glucose + Methanol | extracellular space | 3.2.1.21 | k79_106_50 | -
BG_MBDG: Beta glucosidase | H2O + Beta Methylglucoside -> D-Glucose + Methanol | extracellular space | 3.2.1.21 | k79_106_50 | -
GALCTD_1: Galactarate dehydratase | D Galactarate -> 5 Dehydro 4 deoxy D glucarate + H2O | cytosol | 4.2.1.42 | k79_30_10 | -
D4DGCD: 5 dehydro 4 deoxyglucarate dehydratase | 5 Dehydro 4 deoxy D glucarate + H+ -> 2 5 Dioxopentanoate + CO2 + H2O | cytosol | - | k79_146_52 | -
GLCRAL_1: 5 dehydro 4 deoxyglucarate aldolase | 5 Dehydro 4 deoxy D glucarate -> 2 Hydroxy 3 oxopropanoate + Pyruvate | cytosol | 4.1.2.20 | - | -
HOXPRx: 2 hydroxy 3 oxopropionate reductase  NAD | (R)-Glycerate + NAD+ <-> 2 Hydroxy 3 oxopropanoate + H+ + NADH | cytosol | 1.1.1.60 | k79_146_10 | -
GLCRD_1: Glucarate dehydratase | D-Glucarate -> 5 Dehydro 4 deoxy D glucarate + H2O | cytosol | 4.2.1.40 | - | -
INSCR: Inositol catabolic reactions  lumped | 2-Inosose + ATP -> ADP + Dihydroxyacetone phosphate + 2 H+ + Malonate semialdehyde | cytosol | - | k79_145_23 | -
MCA: Methyl cis aconitase | 2-Methylcitrate <-> Methylisocitrate | cytosol | - | - | -
MLTG6: Maltodextrin glucosidase  dextrin | Dextrin + 2 H2O -> 2 D-Glucose | cytosol | - | k79_151_27 | -
S6PG: Salicin 6 phosphate glucohydrolase | H2O + Salicin 6-phosphate -> 2 Hydroxymethyl phenol + D-Glucose 6-phosphate | cytosol | 3.2.1.86 | k79_111_7 or k79_180_28 or (k79_111_7 and k79_180_28) | -